One subsystem of AGORA2 Escherichia coli P0299917 7, a genome-scale metabolic model of Escherichia coli P0299917 7, version 2.01: 1143 reactions (part 1 of 5).

1. 1,5-Diaminopentane diffusion extracellular to periplasm
   1,5-Diaminopentane [extracellular space] ⇌ 1,5-Diaminopentane [periplasm]

2. Lysine/Cadaverine antiporter, periplasmatic
   1,5-Diaminopentane [cytosol] + H+ [periplasm] + L-lysine [periplasm] ⇌ 1,5-Diaminopentane [periplasm] + H+ [cytosol] + L-lysine [cytosol]

3. L-lysine reversible transport via proton symport, periplasmatic
   H+ [periplasm] + L-lysine [periplasm] ⇌ H+ [cytosol] + L-lysine [cytosol]

4. L-lysine transport out via proton antiport (cytoplasm to extracellular), periplasmatic
   H+ [periplasm] + L-lysine [cytosol] → H+ [cytosol] + L-lysine [periplasm]

5. L-lysine diffusion extracellular to periplasm
   L-lysine [extracellular space] ⇌ L-lysine [periplasm]

6. 1,5-Diaminopentane (cadaverine) export, periplasmatic
   1,5-Diaminopentane [cytosol] → 1,5-Diaminopentane [periplasm]

7. 1-hydroxy S-ibuprofen-glucuronide diffusion extracellular to periplasm
   1-hydroxy S-ibuprofen-glucuronide [extracellular space] ⇌ 1-hydroxy S-ibuprofen-glucuronide [periplasm]

8. Glucuronate transport in via proton symport (in),1-hydroxy S-ibuprofen-glucuronide, periplasmatic
   1-hydroxy S-ibuprofen-glucuronide [periplasm] + H+ [periplasm] → 1-hydroxy S-ibuprofen-glucuronide [cytosol] + H+ [cytosol]

9. beta-glucuronidase reaction product export,1-hydroxy S-ibuprofen, periplasmatic
   1-hydroxy S-ibuprofen [cytosol] → 1-hydroxy S-ibuprofen [periplasm]

10. 1-hydroxy S-ibuprofen diffusion extracellular to periplasm
   1-hydroxy S-ibuprofen [extracellular space] ⇌ 1-hydroxy S-ibuprofen [periplasm]

11. 1-OH-midazolam-glucuronide diffusion extracellular to periplasm
   1-OH-midazolam-glucuronide [extracellular space] ⇌ 1-OH-midazolam-glucuronide [periplasm]

12. Glucuronate transport in via proton symport 1-OH-midazolam-glucuronide, periplasmatic
   1-OH-midazolam-glucuronide [periplasm] + H+ [periplasm] → 1-OH-midazolam-glucuronide [cytosol] + H+ [cytosol]

13. beta-glucuronidase reaction product export 1-OH-midazolam, periplasmatic
   1-OH-midazolam [cytosol] → 1-OH-midazolam [periplasm]

14. 1-OH-midazolam diffusion extracellular to periplasm
   1-OH-midazolam [extracellular space] ⇌ 1-OH-midazolam [periplasm]

15. 2-Dehydro-3-deoxy-D-gluconate diffusion extracellular to periplasm
   2-Dehydro-3-deoxy-D-gluconate [extracellular space] ⇌ 2-Dehydro-3-deoxy-D-gluconate [periplasm]

16. 2-dehydro-3-deoxy-D-gluconate transport via proton symport, reversible, periplasmatic
   2-Dehydro-3-deoxy-D-gluconate [periplasm] + H+ [periplasm] ⇌ 2-Dehydro-3-deoxy-D-gluconate [cytosol] + H+ [cytosol]

17. 2-Demethylmenaquinone 8 diffusion extracellular to periplasm
   2-Demethylmenaquinone 8 [extracellular space] ⇌ 2-Demethylmenaquinone 8 [periplasm]

18. 2-Demethylmenaquinone 8 uptake via ABC transporter, periplasmatic
   2-Demethylmenaquinone 8 [periplasm] + ATP [cytosol] + H2O [cytosol] → 2-Demethylmenaquinone 8 [cytosol] + ADP [cytosol] + H+ [cytosol] + phosphate [cytosol]

19. 2-hydroxy-atorvastatin-acyl-glucuronide diffusion extracellular to periplasm
   2-hydroxy-atorvastatin-acyl-glucuronide [extracellular space] ⇌ 2-hydroxy-atorvastatin-acyl-glucuronide [periplasm]

20. Glucuronate transport in via proton symport 2-hydroxy-atorvastatin-acyl-glucuronide, periplasmatic
   2-hydroxy-atorvastatin-acyl-glucuronide [periplasm] + H+ [periplasm] → 2-hydroxy-atorvastatin-acyl-glucuronide [cytosol] + H+ [cytosol]

21. beta-glucuronidase reaction product export 2-hydroxy-atorvastatin-acid / ortho-hydroxy-atorvastatin acid, periplasmatic
   2-hydroxy-atorvastatin-acid / ortho-hydroxy-atorvastatin acid [cytosol] → 2-hydroxy-atorvastatin-acid / ortho-hydroxy-atorvastatin acid [periplasm]

22. 2-hydroxy-atorvastatin-acid / ortho-hydroxy-atorvastatin acid diffusion extracellular to periplasm
   2-hydroxy-atorvastatin-acid / ortho-hydroxy-atorvastatin acid [extracellular space] ⇌ 2-hydroxy-atorvastatin-acid / ortho-hydroxy-atorvastatin acid [periplasm]

23. 2-hydroxy-atorvastatin-lactone-glucuronide diffusion extracellular to periplasm
   2-hydroxy-atorvastatin-lactone-glucuronide [extracellular space] ⇌ 2-hydroxy-atorvastatin-lactone-glucuronide [periplasm]

24. Glucuronate transport in via proton symport 2-hydroxy-atorvastatin-lactone-glucuronide, periplasmatic
   2-hydroxy-atorvastatin-lactone-glucuronide [periplasm] + H+ [periplasm] → 2-hydroxy-atorvastatin-lactone-glucuronide [cytosol] + H+ [cytosol]

25. beta-glucuronidase reaction product export 2-hydroxy-atorvastatin-lactone / ortho-hydroxy-atorvastatin lactone, periplasmatic
   2-hydroxy-atorvastatin-lactone / ortho-hydroxy-atorvastatin lactone [cytosol] → 2-hydroxy-atorvastatin-lactone / ortho-hydroxy-atorvastatin lactone [periplasm]

26. 2-hydroxy-atorvastatin-lactone / ortho-hydroxy-atorvastatin lactone diffusion extracellular to periplasm
   2-hydroxy-atorvastatin-lactone / ortho-hydroxy-atorvastatin lactone [extracellular space] ⇌ 2-hydroxy-atorvastatin-lactone / ortho-hydroxy-atorvastatin lactone [periplasm]

27. 2-hydroxy S-ibuprofen-glucuronide diffusion extracellular to periplasm
   2-hydroxy S-ibuprofen-glucuronide [extracellular space] ⇌ 2-hydroxy S-ibuprofen-glucuronide [periplasm]

28. Glucuronate transport in via proton symport (in),2-hydroxy S-ibuprofen-glucuronide, periplasmatic
   2-hydroxy S-ibuprofen-glucuronide [periplasm] + H+ [periplasm] → 2-hydroxy S-ibuprofen-glucuronide [cytosol] + H+ [cytosol]

29. beta-glucuronidase reaction product export,2-hydroxy-S-ibuprofen, periplasmatic
   2-hydroxy-S-ibuprofen [cytosol] → 2-hydroxy-S-ibuprofen [periplasm]

30. 2-hydroxy-S-ibuprofen diffusion extracellular to periplasm
   2-hydroxy-S-ibuprofen [extracellular space] ⇌ 2-hydroxy-S-ibuprofen [periplasm]

31. 2-Hydroxyphenylacetate diffusion extracellular to periplasm
   2-Hydroxyphenylacetate [extracellular space] ⇌ 2-Hydroxyphenylacetate [periplasm]

32. 2-Hydroxyphenylacetate transport in via proton symport reversible, periplasmatic
   2-Hydroxyphenylacetate [periplasm] + H+ [periplasm] ⇌ 2-Hydroxyphenylacetate [cytosol] + H+ [cytosol]

33. 2-Oxobutanoate diffusion extracellular to periplasm
   2-Oxobutanoate [extracellular space] ⇌ 2-Oxobutanoate [periplasm]

34. 2-Oxobutanoate transport via proton symport, reversible, periplasmatic
   2-Oxobutanoate [periplasm] + H+ [periplasm] ⇌ 2-Oxobutanoate [cytosol] + H+ [cytosol]

35. 2-Hydroxy Carbamazepine Glucuronide diffusion extracellular to periplasm
   2-Hydroxy Carbamazepine Glucuronide [extracellular space] ⇌ 2-Hydroxy Carbamazepine Glucuronide [periplasm]

36. Glucuronate transport in via proton symport 2-Hydroxy Carbamazepine Glucuronide, periplasmatic
   2-Hydroxy Carbamazepine Glucuronide [periplasm] + H+ [periplasm] → 2-Hydroxy Carbamazepine Glucuronide [cytosol] + H+ [cytosol]

37. beta-glucuronidase reaction product export 2-Hydroxycarbamazepine, periplasmatic
   2-Hydroxycarbamazepine [cytosol] → 2-Hydroxycarbamazepine [periplasm]

38. 2-Hydroxycarbamazepine diffusion extracellular to periplasm
   2-Hydroxycarbamazepine [extracellular space] ⇌ 2-Hydroxycarbamazepine [periplasm]

39. 2-Hydroxymetronidazole Glucuronide diffusion extracellular to periplasm
   2-Hydroxymetronidazole Glucuronide [extracellular space] ⇌ 2-Hydroxymetronidazole Glucuronide [periplasm]

40. Glucuronate transport in via proton symport 2-Hydroxymetronidazole Glucuronide, periplasmatic
   2-Hydroxymetronidazole Glucuronide [periplasm] + H+ [periplasm] → 2-Hydroxymetronidazole Glucuronide [cytosol] + H+ [cytosol]

41. beta-glucuronidase reaction product export 2-Hydroxymetronidazole, periplasmatic
   2-Hydroxymetronidazole [cytosol] → 2-Hydroxymetronidazole [periplasm]

42. 2-Hydroxymetronidazole diffusion extracellular to periplasm
   2-Hydroxymetronidazole [extracellular space] ⇌ 2-Hydroxymetronidazole [periplasm]

43. L-dopa diffusion extracellular to periplasm
   L-dopa [extracellular space] ⇌ L-dopa [periplasm]

44. L-Dopa/Dopamine antiport, periplasmatic
   L-dopa [periplasm] + Dopamine [cytosol] ⇌ L-dopa [cytosol] + Dopamine [periplasm]

45. Dopamine diffusion extracellular to periplasm
   Dopamine [extracellular space] ⇌ Dopamine [periplasm]

46. 3-hydroxy S-ibuprofen-glucuronide diffusion extracellular to periplasm
   3-hydroxy S-ibuprofen-glucuronide [extracellular space] ⇌ 3-hydroxy S-ibuprofen-glucuronide [periplasm]

47. Glucuronate transport in via proton symport (in),3-hydroxy S-ibuprofen-glucuronide, periplasmatic
   3-hydroxy S-ibuprofen-glucuronide [periplasm] + H+ [periplasm] → 3-hydroxy S-ibuprofen-glucuronide [cytosol] + H+ [cytosol]

48. beta-glucuronidase reaction product export,3-hydroxy S-ibuprofen, periplasmatic
   3-hydroxy S-ibuprofen [cytosol] → 3-hydroxy S-ibuprofen [periplasm]

49. 3-hydroxy S-ibuprofen diffusion extracellular to periplasm
   3-hydroxy S-ibuprofen [extracellular space] ⇌ 3-hydroxy S-ibuprofen [periplasm]

50. beta-glucuronidase reaction product export 3-methoxy-acetaminophen, periplasmatic
   3-methoxy-acetaminophen [cytosol] → 3-methoxy-acetaminophen [periplasm]

51. 3-methoxy-acetaminophen diffusion extracellular to periplasm
   3-methoxy-acetaminophen [extracellular space] ⇌ 3-methoxy-acetaminophen [periplasm]

52. 3-Hydroxy Carbamazepine Glucuronide diffusion extracellular to periplasm
   3-Hydroxy Carbamazepine Glucuronide [extracellular space] ⇌ 3-Hydroxy Carbamazepine Glucuronide [periplasm]

53. Glucuronate transport in via proton symport 3-Hydroxy Carbamazepine Glucuronide, periplasmatic
   3-Hydroxy Carbamazepine Glucuronide [periplasm] + H+ [periplasm] → 3-Hydroxy Carbamazepine Glucuronide [cytosol] + H+ [cytosol]

54. beta-glucuronidase reaction product export 3-Hydroxycarbamazepine, periplasmatic
   3-Hydroxycarbamazepine [cytosol] → 3-Hydroxycarbamazepine [periplasm]

55. 3-Hydroxycarbamazepine diffusion extracellular to periplasm
   3-Hydroxycarbamazepine [extracellular space] ⇌ 3-Hydroxycarbamazepine [periplasm]

56. 3-Hydroxydesloratadine Glucuronide diffusion extracellular to periplasm
   3-Hydroxydesloratadine Glucuronide [extracellular space] ⇌ 3-Hydroxydesloratadine Glucuronide [periplasm]

57. Glucuronate transport in via proton symport 3-Hydroxydesloratadine Glucuronide, periplasmatic
   3-Hydroxydesloratadine Glucuronide [periplasm] + H+ [periplasm] → 3-Hydroxydesloratadine Glucuronide [cytosol] + H+ [cytosol]

58. beta-glucuronidase reaction product export 3-Hydroxydesloratadine, periplasmatic
   3-Hydroxydesloratadine [cytosol] → 3-Hydroxydesloratadine [periplasm]

59. 3-Hydroxydesloratadine diffusion extracellular to periplasm
   3-Hydroxydesloratadine [extracellular space] ⇌ 3-Hydroxydesloratadine [periplasm]

60. 3-Hydroxy N-Desethylamiodarone Glucuronide (3-Hydroxy_MDEA_Glc) (M15) diffusion extracellular to periplasm
   3-Hydroxy N-Desethylamiodarone Glucuronide (3-Hydroxy_MDEA_Glc) (M15) [extracellular space] ⇌ 3-Hydroxy N-Desethylamiodarone Glucuronide (3-Hydroxy_MDEA_Glc) (M15) [periplasm]

61. Glucuronate transport in via proton symport 3-Hydroxy N-Desethylamiodarone Glucuronide (3-Hydroxy_MDEA_Glc) (M15), periplasmatic
   3-Hydroxy N-Desethylamiodarone Glucuronide (3-Hydroxy_MDEA_Glc) (M15) [periplasm] + H+ [periplasm] → 3-Hydroxy N-Desethylamiodarone Glucuronide (3-Hydroxy_MDEA_Glc) (M15) [cytosol] + H+ [cytosol]

62. beta-glucuronidase reaction product export 3-Hydroxy N-Desethylamiodarone (3-Hydroxy_MDEA) (M8), periplasmatic
   3-Hydroxy N-Desethylamiodarone (3-Hydroxy_MDEA) (M8) [cytosol] → 3-Hydroxy N-Desethylamiodarone (3-Hydroxy_MDEA) (M8) [periplasm]

63. 3-Hydroxy N-Desethylamiodarone (3-Hydroxy_MDEA) (M8) diffusion extracellular to periplasm
   3-Hydroxy N-Desethylamiodarone (3-Hydroxy_MDEA) (M8) [extracellular space] ⇌ 3-Hydroxy N-Desethylamiodarone (3-Hydroxy_MDEA) (M8) [periplasm]

64. 3-Hydroxymorphinan O-Glucuronide diffusion extracellular to periplasm
   3-Hydroxymorphinan O-Glucuronide [extracellular space] ⇌ 3-Hydroxymorphinan O-Glucuronide [periplasm]

65. Glucuronate transport in via proton symport 3-Hydroxymorphinan O-Glucuronide, periplasmatic
   3-Hydroxymorphinan O-Glucuronide [periplasm] + H+ [periplasm] → 3-Hydroxymorphinan O-Glucuronide [cytosol] + H+ [cytosol]

66. beta-glucuronidase reaction product export 3-Hydroxymorphinan, periplasmatic
   3-Hydroxymorphinan [cytosol] → 3-Hydroxymorphinan [periplasm]

67. 3-Hydroxymorphinan diffusion extracellular to periplasm
   3-Hydroxymorphinan [extracellular space] ⇌ 3-Hydroxymorphinan [periplasm]

68. 4-Aminobutanoate diffusion extracellular to periplasm
   4-Aminobutanoate [extracellular space] ⇌ 4-Aminobutanoate [periplasm]

69. 4-aminobutyrate reversible transport in via proton symport, irreversible, periplasmatic
   4-Aminobutanoate [periplasm] + H+ [periplasm] → 4-Aminobutanoate [cytosol] + H+ [cytosol]

70. 4-aminobutyrate/glutamate antiport, periplasmatic
   4-Aminobutanoate [cytosol] + L-glutamate [periplasm] ⇌ 4-Aminobutanoate [periplasm] + L-glutamate [cytosol]

71. 4-Aminobenzoate diffusion extracellular to periplasm
   4-Aminobenzoate [extracellular space] ⇌ 4-Aminobenzoate [periplasm]

72. 4-aminobenzoic acid transport via proton symport, periplasmatic
   4-Aminobenzoate [periplasm] + H+ [periplasm] → 4-Aminobenzoate [cytosol] + H+ [cytosol]

73. 4-Dehydroxytempol 1-O-Glucuronide diffusion extracellular to periplasm
   4-Dehydroxytempol 1-O-Glucuronide [extracellular space] ⇌ 4-Dehydroxytempol 1-O-Glucuronide [periplasm]

74. Glucuronate transport in via proton symport 4-Dehydroxytempol 1-O-Glucuronide, periplasmatic
   4-Dehydroxytempol 1-O-Glucuronide [periplasm] + H+ [periplasm] → 4-Dehydroxytempol 1-O-Glucuronide [cytosol] + H+ [cytosol]

75. beta-glucuronidase reaction product export 4-Dehydroxytempol, periplasmatic
   4-Dehydroxytempol [cytosol] → 4-Dehydroxytempol [periplasm]

76. 4-Dehydroxytempol diffusion extracellular to periplasm
   4-Dehydroxytempol [extracellular space] ⇌ 4-Dehydroxytempol [periplasm]

77. 4-OH-midazolam-glucuronide diffusion extracellular to periplasm
   4-OH-midazolam-glucuronide [extracellular space] ⇌ 4-OH-midazolam-glucuronide [periplasm]

78. Glucuronate transport in via proton symport 4-OH-midazolam-glucuronide, periplasmatic
   4-OH-midazolam-glucuronide [periplasm] + H+ [periplasm] → 4-OH-midazolam-glucuronide [cytosol] + H+ [cytosol]

79. beta-glucuronidase reaction product export 4-OH-midazolam, periplasmatic
   4-OH-midazolam [cytosol] → 4-OH-midazolam [periplasm]

80. 4-OH-midazolam diffusion extracellular to periplasm
   4-OH-midazolam [extracellular space] ⇌ 4-OH-midazolam [periplasm]

81. 4-Hydroxydiclofenac Glucuronide diffusion extracellular to periplasm
   4-Hydroxydiclofenac Glucuronide [extracellular space] ⇌ 4-Hydroxydiclofenac Glucuronide [periplasm]

82. Glucuronate transport in via proton symport 4-Hydroxydiclofenac Glucuronide, periplasmatic
   4-Hydroxydiclofenac Glucuronide [periplasm] + H+ [periplasm] → 4-Hydroxydiclofenac Glucuronide [cytosol] + H+ [cytosol]

83. beta-glucuronidase reaction product export 4-Hydroxydiclofenac, periplasmatic
   4-Hydroxydiclofenac [cytosol] → 4-Hydroxydiclofenac [periplasm]

84. 4-Hydroxydiclofenac diffusion extracellular to periplasm
   4-Hydroxydiclofenac [extracellular space] ⇌ 4-Hydroxydiclofenac [periplasm]

85. 4-Hydroxybenzyl Ketoprofen Glucuronide diffusion extracellular to periplasm
   4-Hydroxybenzyl Ketoprofen Glucuronide [extracellular space] ⇌ 4-Hydroxybenzyl Ketoprofen Glucuronide [periplasm]

86. Glucuronate transport in via proton symport 4-Hydroxybenzyl Ketoprofen Glucuronide, periplasmatic
   4-Hydroxybenzyl Ketoprofen Glucuronide [periplasm] + H+ [periplasm] → 4-Hydroxybenzyl Ketoprofen Glucuronide [cytosol] + H+ [cytosol]

87. beta-glucuronidase reaction product export 4-Hydroxybenzyl Ketoprofen, periplasmatic
   4-Hydroxybenzyl Ketoprofen [cytosol] → 4-Hydroxybenzyl Ketoprofen [periplasm]

88. 4-Hydroxybenzyl Ketoprofen diffusion extracellular to periplasm
   4-Hydroxybenzyl Ketoprofen [extracellular space] ⇌ 4-Hydroxybenzyl Ketoprofen [periplasm]

89. 4-Hydroxy Levamisole Glucuronide diffusion extracellular to periplasm
   4-Hydroxy Levamisole Glucuronide [extracellular space] ⇌ 4-Hydroxy Levamisole Glucuronide [periplasm]

90. Glucuronate transport in via proton symport 4-Hydroxy Levamisole Glucuronide, periplasmatic
   4-Hydroxy Levamisole Glucuronide [periplasm] + H+ [periplasm] → 4-Hydroxy Levamisole Glucuronide [cytosol] + H+ [cytosol]

91. beta-glucuronidase reaction product export 4-Hydroxy Levamisole (M1), periplasmatic
   4-Hydroxy Levamisole (M1) [cytosol] → 4-Hydroxy Levamisole (M1) [periplasm]

92. 4-Hydroxy Levamisole (M1) diffusion extracellular to periplasm
   4-Hydroxy Levamisole (M1) [extracellular space] ⇌ 4-Hydroxy Levamisole (M1) [periplasm]

93. 4-Hydroxymethamphetamine Glucuronide diffusion extracellular to periplasm
   4-Hydroxymethamphetamine Glucuronide [extracellular space] ⇌ 4-Hydroxymethamphetamine Glucuronide [periplasm]

94. Glucuronate transport in via proton symport 4-Hydroxymethamphetamine Glucuronide, periplasmatic
   4-Hydroxymethamphetamine Glucuronide [periplasm] + H+ [periplasm] → 4-Hydroxymethamphetamine Glucuronide [cytosol] + H+ [cytosol]

95. beta-glucuronidase reaction product export 4-Hydroxymethamphetamine, periplasmatic
   4-Hydroxymethamphetamine [cytosol] → 4-Hydroxymethamphetamine [periplasm]

96. 4-Hydroxymethamphetamine diffusion extracellular to periplasm
   4-Hydroxymethamphetamine [extracellular space] ⇌ 4-Hydroxymethamphetamine [periplasm]

97. 4-Hydroxypropranolol Glucuronide diffusion extracellular to periplasm
   4-Hydroxypropranolol Glucuronide [extracellular space] ⇌ 4-Hydroxypropranolol Glucuronide [periplasm]

98. Glucuronate transport in via proton symport 4-Hydroxypropranolol Glucuronide, periplasmatic
   4-Hydroxypropranolol Glucuronide [periplasm] + H+ [periplasm] → 4-Hydroxypropranolol Glucuronide [cytosol] + H+ [cytosol]

99. beta-glucuronidase reaction product export 4-Hydroxypropanolol, periplasmatic
   4-Hydroxypropanolol [cytosol] → 4-Hydroxypropanolol [periplasm]

100. 4-Hydroxypropanolol diffusion extracellular to periplasm
   4-Hydroxypropanolol [extracellular space] ⇌ 4-Hydroxypropanolol [periplasm]

101. 4-Hydroxy Triazolam Glucuronide diffusion extracellular to periplasm
   4-Hydroxy Triazolam Glucuronide [extracellular space] ⇌ 4-Hydroxy Triazolam Glucuronide [periplasm]

102. Glucuronate transport in via proton symport 4-Hydroxy Triazolam Glucuronide, periplasmatic
   4-Hydroxy Triazolam Glucuronide [periplasm] + H+ [periplasm] → 4-Hydroxy Triazolam Glucuronide [cytosol] + H+ [cytosol]

103. beta-glucuronidase reaction product export 4-Hydroxytriazolam, periplasmatic
   4-Hydroxytriazolam [cytosol] → 4-Hydroxytriazolam [periplasm]

104. 4-Hydroxytriazolam diffusion extracellular to periplasm
   4-Hydroxytriazolam [extracellular space] ⇌ 4-Hydroxytriazolam [periplasm]

105. 4-Hydroxyvoriconazole Glucuronide diffusion extracellular to periplasm
   4-Hydroxyvoriconazole Glucuronide [extracellular space] ⇌ 4-Hydroxyvoriconazole Glucuronide [periplasm]

106. Glucuronate transport in via proton symport 4-Hydroxyvoriconazole Glucuronide, periplasmatic
   4-Hydroxyvoriconazole Glucuronide [periplasm] + H+ [periplasm] → 4-Hydroxyvoriconazole Glucuronide [cytosol] + H+ [cytosol]

107. beta-glucuronidase reaction product export 4-Hydroxyvoriconazole, periplasmatic
   4-Hydroxyvoriconazole [cytosol] → 4-Hydroxyvoriconazole [periplasm]

108. 4-Hydroxyvoriconazole diffusion extracellular to periplasm
   4-Hydroxyvoriconazole [extracellular space] ⇌ 4-Hydroxyvoriconazole [periplasm]

109. 5-aminosalicylic acid (Mesalamine) diffusion extracellular to periplasm
   5-Aminosalicylic Acid (Mesalamine) [extracellular space] ⇌ 5-Aminosalicylic Acid (Mesalamine) [periplasm]

110. 5-aminosalicylic acid permease, periplasmatic
   5-Aminosalicylic Acid (Mesalamine) [periplasm] ⇌ 5-Aminosalicylic Acid (Mesalamine) [cytosol]

111. 5-Fluorouracil diffusion extracellular to periplasm
   5-Fluorouracil [extracellular space] ⇌ 5-Fluorouracil [periplasm]

112. 5-Fluorouracil transport via Faciliated Diffusion, periplasmatic
   5-Fluorouracil [periplasm] ⇌ 5-Fluorouracil [cytosol]

113. 5-Methyltetrahydrofolate diffusion extracellular to periplasm
   5-Methyltetrahydrofolate [extracellular space] ⇌ 5-Methyltetrahydrofolate [periplasm]

114. 5-hydroxy-fluvastatin-glucuronide diffusion extracellular to periplasm
   5-hydroxy-fluvastatin-glucuronide [extracellular space] ⇌ 5-hydroxy-fluvastatin-glucuronide [periplasm]

115. Glucuronate transport in via proton symport 5-hydroxy-fluvastatin-glucuronide, periplasmatic
   5-hydroxy-fluvastatin-glucuronide [periplasm] + H+ [periplasm] → 5-hydroxy-fluvastatin-glucuronide [cytosol] + H+ [cytosol]

116. beta-glucuronidase reaction product export 5-hydroxy-fluvastatin, periplasmatic
   5-hydroxy-fluvastatin [cytosol] → 5-hydroxy-fluvastatin [periplasm]

117. 5-hydroxy-fluvastatin diffusion extracellular to periplasm
   5-hydroxy-fluvastatin [extracellular space] ⇌ 5-hydroxy-fluvastatin [periplasm]

118. 5-Hydroxy-Sulfapyridine-O-Glucuronide diffusion extracellular to periplasm
   5-Hydroxy-Sulfapyridine-O-Glucuronide [extracellular space] ⇌ 5-Hydroxy-Sulfapyridine-O-Glucuronide [periplasm]

119. Glucuronate transport in via proton symport 5-Hydroxy-Sulfapyridine-O-Glucuronide, periplasmatic
   5-Hydroxy-Sulfapyridine-O-Glucuronide [periplasm] + H+ [periplasm] → 5-Hydroxy-Sulfapyridine-O-Glucuronide [cytosol] + H+ [cytosol]

120. beta-glucuronidase reaction product export 5-Hydroxy-Sulfapyridine, periplasmatic
   5-Hydroxy-Sulfapyridine [cytosol] → 5-Hydroxy-Sulfapyridine [periplasm]

121. 5-Hydroxy-Sulfapyridine diffusion extracellular to periplasm
   5-Hydroxy-Sulfapyridine [extracellular space] ⇌ 5-Hydroxy-Sulfapyridine [periplasm]

122. 6-beta-OH-gliclazide-glucuronide diffusion extracellular to periplasm
   6-beta-OH-gliclazide-glucuronide [extracellular space] ⇌ 6-beta-OH-gliclazide-glucuronide [periplasm]

123. Glucuronate transport in via proton symport 6-beta-OH-gliclazide-glucuronide, periplasmatic
   6-beta-OH-gliclazide-glucuronide [periplasm] + H+ [periplasm] → 6-beta-OH-gliclazide-glucuronide [cytosol] + H+ [cytosol]

124. beta-glucuronidase reaction product export 6-beta-OH-gliclazide, periplasmatic
   6-beta-OH-gliclazide [cytosol] → 6-beta-OH-gliclazide [periplasm]

125. 6-beta-OH-gliclazide diffusion extracellular to periplasm
   6-beta-OH-gliclazide [extracellular space] ⇌ 6-beta-OH-gliclazide [periplasm]

126. 6-hydroxy-fluvastatin-glucuronide diffusion extracellular to periplasm
   6-hydroxy-fluvastatin-glucuronide [extracellular space] ⇌ 6-hydroxy-fluvastatin-glucuronide [periplasm]

127. Glucuronate transport in via proton symport 6-hydroxy-fluvastatin-glucuronide, periplasmatic
   6-hydroxy-fluvastatin-glucuronide [periplasm] + H+ [periplasm] → 6-hydroxy-fluvastatin-glucuronide [cytosol] + H+ [cytosol]

128. beta-glucuronidase reaction product export 6-hydroxy-fluvastatin, periplasmatic
   6-hydroxy-fluvastatin [cytosol] → 6-hydroxy-fluvastatin [periplasm]

129. 6-hydroxy-fluvastatin diffusion extracellular to periplasm
   6-hydroxy-fluvastatin [extracellular space] ⇌ 6-hydroxy-fluvastatin [periplasm]

130. 7-Aminoclonazepam diffusion extracellular to periplasm
   7-Aminoclonazepam [extracellular space] ⇌ 7-Aminoclonazepam [periplasm]

131. 7-beta-OH-gliclazide-glucuronide diffusion extracellular to periplasm
   7-beta-OH-gliclazide-glucuronide [extracellular space] ⇌ 7-beta-OH-gliclazide-glucuronide [periplasm]

132. Glucuronate transport in via proton symport (in),7-beta-OH-gliclazide-glucuronide, periplasmatic
   7-beta-OH-gliclazide-glucuronide [periplasm] + H+ [periplasm] → 7-beta-OH-gliclazide-glucuronide [cytosol] + H+ [cytosol]

133. beta-glucuronidase reaction product export,7-beta-OH-gliclazide, periplasmatic
   7-beta-OH-gliclazide [cytosol] → 7-beta-OH-gliclazide [periplasm]

134. 7-beta-OH-gliclazide diffusion extracellular to periplasm
   7-beta-OH-gliclazide [extracellular space] ⇌ 7-beta-OH-gliclazide [periplasm]

135. 7-Dehydrochenodeoxycholate diffusion extracellular to periplasm
   7-Dehydrochenodeoxycholate [extracellular space] ⇌ 7-Dehydrochenodeoxycholate [periplasm]

136. 3alpha,12alpha-Dihydroxy-7-oxo-5beta-cholanate diffusion extracellular to periplasm
   3alpha,12alpha-Dihydroxy-7-oxo-5beta-cholanate [extracellular space] ⇌ 3alpha,12alpha-Dihydroxy-7-oxo-5beta-cholanate [periplasm]

137. Bile acid transport, 7-Dehydrocholate, periplasmatic
   3alpha,12alpha-Dihydroxy-7-oxo-5beta-cholanate [periplasm] + H+ [periplasm] ⇌ 3alpha,12alpha-Dihydroxy-7-oxo-5beta-cholanate [cytosol] + H+ [cytosol]

138. 7-hydroxy-Efavirenz Glucuronide diffusion extracellular to periplasm
   7-hydroxy-Efavirenz Glucuronide [extracellular space] ⇌ 7-hydroxy-Efavirenz Glucuronide [periplasm]

139. Glucuronate transport in via proton symport 7-hydroxy-Efavirenz Glucuronide, periplasmatic
   7-hydroxy-Efavirenz Glucuronide [periplasm] + H+ [periplasm] → 7-hydroxy-Efavirenz Glucuronide [cytosol] + H+ [cytosol]

140. beta-glucuronidase reaction product export 7-hydroxy-Efavirenz, periplasmatic
   7-hydroxy-Efavirenz [cytosol] → 7-hydroxy-Efavirenz [periplasm]

141. 7-hydroxy-Efavirenz diffusion extracellular to periplasm
   7-hydroxy-Efavirenz [extracellular space] ⇌ 7-hydroxy-Efavirenz [periplasm]

142. 8,14-Dihydroxyefavirenz Glucuronide diffusion extracellular to periplasm
   8,14-Dihydroxyefavirenz Glucuronide [extracellular space] ⇌ 8,14-Dihydroxyefavirenz Glucuronide [periplasm]

143. Glucuronate transport in via proton symport 8 14-Dihydroxyefavirenz Glucuronide, periplasmatic
   8,14-Dihydroxyefavirenz Glucuronide [periplasm] + H+ [periplasm] → 8,14-Dihydroxyefavirenz Glucuronide [cytosol] + H+ [cytosol]

144. beta-glucuronidase reaction product export 8 14-Dihydroxyefavirenz, periplasmatic
   8,14-Dihydroxyefavirenz [cytosol] → 8,14-Dihydroxyefavirenz [periplasm]

145. 8,14-Dihydroxyefavirenz diffusion extracellular to periplasm
   8,14-Dihydroxyefavirenz [extracellular space] ⇌ 8,14-Dihydroxyefavirenz [periplasm]

146. 8-hydroxy-Efavirenz Glucuronide diffusion extracellular to periplasm
   8-hydroxy-Efavirenz Glucuronide [extracellular space] ⇌ 8-hydroxy-Efavirenz Glucuronide [periplasm]

147. Glucuronate transport in via proton symport 8-hydroxy-Efavirenz Glucuronide, periplasmatic
   8-hydroxy-Efavirenz Glucuronide [periplasm] + H+ [periplasm] → 8-hydroxy-Efavirenz Glucuronide [cytosol] + H+ [cytosol]

148. beta-glucuronidase reaction product export 8-hydroxy-Efavirenz, periplasmatic
   8-hydroxy-Efavirenz [cytosol] → 8-hydroxy-Efavirenz [periplasm]

149. 8-hydroxy-Efavirenz diffusion extracellular to periplasm
   8-hydroxy-Efavirenz [extracellular space] ⇌ 8-hydroxy-Efavirenz [periplasm]

150. N-Acetyl-5-Aminosalicylic Acid permease, periplasmatic
   N-Acetyl-5-Aminosalicylic Acid [cytosol] ⇌ N-Acetyl-5-Aminosalicylic Acid [periplasm]

151. N-Acetyl-5-Aminosalicylic Acid diffusion extracellular to periplasm
   N-Acetyl-5-Aminosalicylic Acid [extracellular space] ⇌ N-Acetyl-5-Aminosalicylic Acid [periplasm]

152. acetaldehyde diffusion extracellular to periplasm
   Acetaldehyde [extracellular space] ⇌ Acetaldehyde [periplasm]

153. Acetaldehyde Reversible Transport, periplasmatic
   Acetaldehyde [periplasm] ⇌ Acetaldehyde [cytosol]

154. N-acetyl-D-glucosamine diffusion extracellular to periplasm
   N-acetyl-D-glucosamine [extracellular space] ⇌ N-acetyl-D-glucosamine [periplasm]

155. N-Acetyl-D-glucosamine transport via PEP:Pyr PTS, periplasmatic
   N-acetyl-D-glucosamine [periplasm] + Phosphoenolpyruvate [cytosol] → N-acetyl-D-glucosamine 6-phosphate(2-) [cytosol] + Pyruvate [cytosol]

156. N-Acetylisoniazid permease, periplasmatic
   N-Acetylisoniazid [cytosol] ⇌ N-Acetylisoniazid [periplasm]

157. N-Acetylisoniazid diffusion extracellular to periplasm
   N-Acetylisoniazid [extracellular space] ⇌ N-Acetylisoniazid [periplasm]

158. Acetaminophen glucuronide diffusion extracellular to periplasm
   Acetaminophen glucuronide [extracellular space] ⇌ Acetaminophen glucuronide [periplasm]

159. Glucuronate transport in via proton symport Acetaminophen glucuronide, periplasmatic
   Acetaminophen glucuronide [periplasm] + H+ [periplasm] → Acetaminophen glucuronide [cytosol] + H+ [cytosol]

160. Acetaminophen Glucuronide diffusion extracellular to periplasm
   Acetaminophen Glucuronide [extracellular space] ⇌ Acetaminophen Glucuronide [periplasm]

161. Glucuronate transport in via proton symport Acetaminophen Glucuronide, periplasmatic
   Acetaminophen Glucuronide [periplasm] + H+ [periplasm] → Acetaminophen Glucuronide [cytosol] + H+ [cytosol]

162. beta-glucuronidase reaction product export Acetaminophen, periplasmatic
   acetaminophen/ paracetamol [cytosol] → acetaminophen/ paracetamol [periplasm]

163. acetaminophen/ paracetamol diffusion extracellular to periplasm
   acetaminophen/ paracetamol [extracellular space] ⇌ acetaminophen/ paracetamol [periplasm]

164. Acetyl 4-Aminobenzoylglycine Glucuronide diffusion extracellular to periplasm
   Acetyl 4-Aminobenzoylglycine Glucuronide [extracellular space] ⇌ Acetyl 4-Aminobenzoylglycine Glucuronide [periplasm]

165. Glucuronate transport in via proton symport Acetyl 4-Aminobenzoylglycine Glucuronide, periplasmatic
   Acetyl 4-Aminobenzoylglycine Glucuronide [periplasm] + H+ [periplasm] → Acetyl 4-Aminobenzoylglycine Glucuronide [cytosol] + H+ [cytosol]

166. beta-glucuronidase reaction product export Acetyl 4-Aminobenzoylglycine, periplasmatic
   Acetyl 4-Aminobenzoylglycine [cytosol] → Acetyl 4-Aminobenzoylglycine [periplasm]

167. Acetyl 4-Aminobenzoylglycine diffusion extracellular to periplasm
   Acetyl 4-Aminobenzoylglycine [extracellular space] ⇌ Acetyl 4-Aminobenzoylglycine [periplasm]

168. acetate diffusion extracellular to periplasm
   Acetate [extracellular space] ⇌ Acetate [periplasm]

169. acetate transporter, periplasmatic
   Acetate [periplasm] ⇌ Acetate [cytosol]

170. Adenosine diffusion extracellular to periplasm
   Adenosine [extracellular space] ⇌ Adenosine [periplasm]

171. Adenosine Transport Cnt3, periplasmatic
   Adenosine [periplasm] + H+ [periplasm] ⇌ Adenosine [cytosol] + H+ [cytosol]

172. Adenosylcobalamin diffusion extracellular to periplasm
   Adenosylcobalamin [extracellular space] ⇌ Adenosylcobalamin [periplasm]

173. Adenosylcobalamin transport via ABC system, periplasmatic
   Adenosylcobalamin [periplasm] + ATP [cytosol] + H2O [cytosol] → Adenosylcobalamin [cytosol] + ADP [cytosol] + H+ [cytosol] + phosphate [cytosol]

174. Release of B12 by SIMPle Diffusion, periplasmatic
   Adenosylcobalamin [cytosol] → Adenosylcobalamin [periplasm]

175. 2-Oxoglutarate diffusion extracellular to periplasm
   2-Oxoglutarate [extracellular space] ⇌ 2-Oxoglutarate [periplasm]

176. 2-oxoglutarate reversible transport via symport, periplasmatic
   2-Oxoglutarate [periplasm] + H+ [periplasm] ⇌ 2-Oxoglutarate [cytosol] + H+ [cytosol]

177. L-alanyl-L-aspartate diffusion extracellular to periplasm
   L-alanyl-L-aspartate [extracellular space] ⇌ L-alanyl-L-aspartate [periplasm]

178. L-alanyl-L-aspartate transport via ABC system, periplasmatic
   L-alanyl-L-aspartate [periplasm] + ATP [cytosol] + H2O [cytosol] → ADP [cytosol] + L-alanyl-L-aspartate [cytosol] + H+ [cytosol] + phosphate [cytosol]

179. L-alanyl-L-glutamine diffusion extracellular to periplasm
   L-alanyl-L-glutamine [extracellular space] ⇌ L-alanyl-L-glutamine [periplasm]

180. L-alanyl-L-glutamine transport via ABC system, periplasmatic
   L-alanyl-L-glutamine [periplasm] + ATP [cytosol] + H2O [cytosol] → ADP [cytosol] + L-alanyl-L-glutamine [cytosol] + H+ [cytosol] + phosphate [cytosol]

181. L-alanyl-L-glutamate diffusion extracellular to periplasm
   L-alanyl-L-glutamate [extracellular space] ⇌ L-alanyl-L-glutamate [periplasm]

182. L-alanyl-L-glutamate transport via ABC system, periplasmatic
   L-alanyl-L-glutamate [periplasm] + ATP [cytosol] + H2O [cytosol] → ADP [cytosol] + L-alanyl-L-glutamate [cytosol] + H+ [cytosol] + phosphate [cytosol]

183. L-alanylglycine diffusion extracellular to periplasm
   L-alanylglycine [extracellular space] ⇌ L-alanylglycine [periplasm]

184. L-alanylglycine transport via ABC system, periplasmatic
   L-alanylglycine [periplasm] + ATP [cytosol] + H2O [cytosol] → ADP [cytosol] + L-alanylglycine [cytosol] + H+ [cytosol] + phosphate [cytosol]

185. L-alanyl-L-histidine diffusion extracellular to periplasm
   L-alanyl-L-histidine [extracellular space] ⇌ L-alanyl-L-histidine [periplasm]

186. L-alanyl-L-histidine transport via ABC system, periplasmatic
   L-alanyl-L-histidine [periplasm] + ATP [cytosol] + H2O [cytosol] → ADP [cytosol] + L-alanyl-L-histidine [cytosol] + H+ [cytosol] + phosphate [cytosol]

187. L-alanyl-L-leucine diffusion extracellular to periplasm
   L-alanyl-L-leucine [extracellular space] ⇌ L-alanyl-L-leucine [periplasm]

188. L-alanyl-L-leucine transport via ABC system, periplasmatic
   L-alanyl-L-leucine [periplasm] + ATP [cytosol] + H2O [cytosol] → ADP [cytosol] + L-alanyl-L-leucine [cytosol] + H+ [cytosol] + phosphate [cytosol]

189. L-alanyl-L-threonine diffusion extracellular to periplasm
   L-alanyl-L-threonine [extracellular space] ⇌ L-alanyl-L-threonine [periplasm]

190. L-alanyl-L-threonine transport via ABC system, periplasmatic
   L-alanyl-L-threonine [periplasm] + ATP [cytosol] + H2O [cytosol] → ADP [cytosol] + L-alanyl-L-threonine [cytosol] + H+ [cytosol] + phosphate [cytosol]

191. D-alanine diffusion extracellular to periplasm
   D-alanine [extracellular space] ⇌ D-alanine [periplasm]

192. D-Alanine Transport via Proton Symport, periplasmatic
   D-alanine [periplasm] + H+ [periplasm] ⇌ D-alanine [cytosol] + H+ [cytosol]

193. L-alanine diffusion extracellular to periplasm
   L-alanine [extracellular space] ⇌ L-alanine [periplasm]

194. Transport of Alanine via Pat4, periplasmatic
   L-alanine [periplasm] ⇌ L-alanine [cytosol]

195. L-alanine transport in via proton symport, periplasmatic
   L-alanine [periplasm] + H+ [periplasm] → L-alanine [cytosol] + H+ [cytosol]

196. Allantoin diffusion extracellular to periplasm
   Allantoin [extracellular space] ⇌ Allantoin [periplasm]

197. Allatoin transport in via proton symport, periplasmatic
   Allantoin [periplasm] + H+ [periplasm] ⇌ Allantoin [cytosol] + H+ [cytosol]

198. 4-Hydroxyalprazolam Glucuronide diffusion extracellular to periplasm
   4-Hydroxyalprazolam Glucuronide [extracellular space] ⇌ 4-Hydroxyalprazolam Glucuronide [periplasm]

199. Glucuronate transport in via proton symport 4-Hydroxyalprazolam Glucuronide, periplasmatic
   4-Hydroxyalprazolam Glucuronide [periplasm] + H+ [periplasm] → 4-Hydroxyalprazolam Glucuronide [cytosol] + H+ [cytosol]

200. beta-glucuronidase reaction product export 4-Hydroxyalprazolam, periplasmatic
   4-Hydroxyalprazolam [cytosol] → 4-Hydroxyalprazolam [periplasm]

201. 4-Hydroxyalprazolam diffusion extracellular to periplasm
   4-Hydroxyalprazolam [extracellular space] ⇌ 4-Hydroxyalprazolam [periplasm]

202. Alpha-Hydroxyalprazolam Glucuronide diffusion extracellular to periplasm
   Alpha-Hydroxyalprazolam Glucuronide [extracellular space] ⇌ Alpha-Hydroxyalprazolam Glucuronide [periplasm]

203. Glucuronate transport in via proton symport Alpha-Hydroxyalprazolam Glucuronide, periplasmatic
   Alpha-Hydroxyalprazolam Glucuronide [periplasm] + H+ [periplasm] → Alpha-Hydroxyalprazolam Glucuronide [cytosol] + H+ [cytosol]

204. beta-glucuronidase reaction product export Alpha-Hydroxyalprazolam, periplasmatic
   Alpha-Hydroxyalprazolam [cytosol] → Alpha-Hydroxyalprazolam [periplasm]

205. Alpha-Hydroxyalprazolam diffusion extracellular to periplasm
   Alpha-Hydroxyalprazolam [extracellular space] ⇌ Alpha-Hydroxyalprazolam [periplasm]

206. Desmethylalfentanil Glucuronide (AM14 Glucuronide) diffusion extracellular to periplasm
   Desmethylalfentanil Glucuronide (AM14 Glucuronide) [extracellular space] ⇌ Desmethylalfentanil Glucuronide (AM14 Glucuronide) [periplasm]

207. Glucuronate transport in via proton symport Desmethylalfentanil Glucuronide (AM14 Glucuronide), periplasmatic
   Desmethylalfentanil Glucuronide (AM14 Glucuronide) [periplasm] + H+ [periplasm] → Desmethylalfentanil Glucuronide (AM14 Glucuronide) [cytosol] + H+ [cytosol]

208. beta-glucuronidase reaction product export Desmethylalfentanil (AM14), periplasmatic
   Desmethylalfentanil (AM14) [cytosol] → Desmethylalfentanil (AM14) [periplasm]

209. Desmethylalfentanil (AM14) diffusion extracellular to periplasm
   Desmethylalfentanil (AM14) [extracellular space] ⇌ Desmethylalfentanil (AM14) [periplasm]

210. beta-glucuronidase reaction product export AM1c (cyclosporine), periplasmatic
   AM1c (cyclosporine) [cytosol] → AM1c (cyclosporine) [periplasm]

211. AM1c (cyclosporine) diffusion extracellular to periplasm
   AM1c (cyclosporine) [extracellular space] ⇌ AM1c (cyclosporine) [periplasm]

212. AM1c-glucuronide (cyclosporine) diffusion extracellular to periplasm
   AM1c-glucuronide (cyclosporine) [extracellular space] ⇌ AM1c-glucuronide (cyclosporine) [periplasm]

213. Glucuronate transport in via proton symport AM1c-glucuronide (cyclosporine), periplasmatic
   AM1c-glucuronide (cyclosporine) [periplasm] + H+ [periplasm] → AM1c-glucuronide (cyclosporine) [cytosol] + H+ [cytosol]

Subsystem: Transport, periplasmatic